AGORA2 Bacillus cereus B5 2: Squalene and cholesterol synthesis
Organism: Bacillus cereus B5 2
3 reactions and 6 genes.

1. Diphosphomevalonate Decarboxylase, Cytosol (DPMVDc)
   (R)-5-Diphosphomevalonate + ATP → ADP + CO2 + Isopentenyl diphosphate + phosphate  (cytosol)
   Genes: WP_016088987.1

2. Isopentenyl-Diphosphate D-Isomerase (IPDDI), EC 5.3.3.2
   Isopentenyl diphosphate ⇌ Dimethylallyl diphosphate  (cytosol)
   Genes: KQ3_RS06280

3. (2E,6E)-farnesyl-diphosphate diphosphate-lyase(alpha-farnesene-forming) (FDPDPL)
   Farnesyl diphosphate ⇌ alpha-Farnesene + Diphosphate  (cytosol)
   Genes: KQ3_RS13165 or KQ3_RS06365 or WP_016087421.1 or WP_016088640.1

Genes: WP_016088987.1, KQ3_RS13165, KQ3_RS06365, WP_016087421.1, WP_016088640.1, KQ3_RS06280